gallate degradation III (anaerobic) in an organism or community that the file does not name
Subsystem of 382_genome (pavan-kumar-s/community_modelling), a genome-scale metabolic model of an organism or community that the file does not name. It holds 10 reactions and 10 genes.

reaction | equation | compartment | EC | gene rule | PMID
(S)-3-Hydroxybutanoyl-CoA hydro-lyase | (S)-3-Hydroxybutyryl-CoA <=> H2O + Crotonyl-CoA | cytosol | 4.2.1.55 | NODE_1_3087445_3086606 or NODE_1_3086593_3085820 | -
(3R)-3-Hydroxybutanoyl-CoA hydro-lyase | (R)-3-Hydroxybutanoyl-CoA <=> H2O + Crotonyl-CoA | cytosol | 4.2.1.55 | NODE_1_3087445_3086606 or NODE_1_3086593_3085820 | -
rxn03874 | H2O + H+ + Crotonyl-CoA <=> 3-Hydroxybutanoyl-CoA | cytosol | 4.2.1.55 | NODE_1_3087445_3086606 or NODE_1_3086593_3085820 | -
acetyl-CoA:phosphate acetyltransferase | Phosphate + Acetyl-CoA <=> CoA + Acetylphosphate | cytosol | 2.3.1.8 | NODE_1_958212_960353 or NODE_1_1093736_1092768 | -
ATP:acetate phosphotransferase | ATP + Acetate <=> ADP + Acetylphosphate | cytosol | 2.7.2.15, 2.7.2.1 | NODE_1_1814468_1813263 or NODE_1_956935_958134 | -
Butanoyl-CoA:acetate CoA-transferase | Acetate + Butyryl-CoA <=> Acetyl-CoA + Butyrate | cytosol | 2.8.3.1, 2.8.3.8 | (NODE_1_264140_265672 or NODE_1_3085807_3084269 or NODE_1_872616_873260) and NODE_1_873266_873883 | -
Acetoacetyl-CoA:acetate CoA-transferase | Acetate + Acetoacetyl-CoA <=> Acetyl-CoA + Acetoacetate | cytosol | 2.8.3.1, 2.8.3.8 | (NODE_1_264140_265672 or NODE_1_3085807_3084269 or NODE_1_872616_873260) and NODE_1_873266_873883 | -
3-hydroxy-5-oxohexanoyl-CoA:acetate CoA-transferase | H+ + Acetyl-CoA + 3-Hydroxy-5-oxohexanoate <=> Acetate + 3-Hydroxy-5-oxohexanoyl-CoA | cytosol | 2.8.3.1, 2.8.3.8 | (NODE_1_264140_265672 or NODE_1_3085807_3084269 or NODE_1_872616_873260) and NODE_1_873266_873883 | -
Acyl-CoA:acetate CoA-transferase | Acetate + Acyl-CoA => H+ + Acetyl-CoA + Alkanate | cytosol | 2.8.3.1, 2.8.3.8 | (NODE_1_264140_265672 or NODE_1_3085807_3084269 or NODE_1_872616_873260) and NODE_1_873266_873883 | -
Acetyl-CoA:hexanoate-CoA transferase | Acetyl-CoA + Hexanoate <=> Acetate + Hexanoyl-CoA | cytosol | 2.8.3.1, 2.8.3.8 | (NODE_1_264140_265672 or NODE_1_3085807_3084269 or NODE_1_872616_873260) and NODE_1_873266_873883 | -